fatty acid beta-oxidation I in an organism or community that the file does not name
Subsystem of filtered-Reactions.tbl (DriesClose/Validation-PaRMMoSaHN), a genome-scale metabolic model of an organism or community that the file does not name. It holds 19 reactions and 2 genes.

1. Succinyl-CoA:acetyl-CoA C-acyltransferase, EC 2.3.1.9, 2.3.1.16
   CoA + 3-Oxoadipyl-CoA → Acetyl-CoA + Succinyl-CoA  (cytosol)
   Genes: KDHFCO_04870 or KDHFCO_10185

2. acetyl-CoA:propanoyl-CoA 2-C-acetyltransferase, EC 2.3.1.9, 2.3.1.16
   Acetyl-CoA + Propionyl-CoA ⇌ CoA + 2-Methylacetoacetyl-CoA  (cytosol)
   Genes: KDHFCO_04870 or KDHFCO_10185

3. butanoyl-CoA:acetyl-CoA C-butanoyltransferase, EC 2.3.1.9, 2.3.1.16
   Acetyl-CoA + Butyryl-CoA ⇌ CoA + 3-Oxohexanoyl-CoA  (cytosol)
   Genes: KDHFCO_04870 or KDHFCO_10185

4. Octanoyl-CoA:acetyl-CoA C-acyltransferase, EC 2.3.1.9, 2.3.1.16
   Acetyl-CoA + Octanoyl-CoA ⇌ CoA + 3-Oxodecanoyl-CoA  (cytosol)
   Genes: KDHFCO_04870 or KDHFCO_10185

5. myristoyl-CoA:acetylCoA C-myristoyltransferase, EC 2.3.1.9, 2.3.1.16
   Acetyl-CoA + Myristoyl-CoA ⇌ CoA + 3-Oxopalmitoyl-CoA  (cytosol)
   Genes: KDHFCO_04870 or KDHFCO_10185

6. Decanoyl-CoA:acetyl-CoA C-acyltransferase, EC 2.3.1.9, 2.3.1.16
   Acetyl-CoA + Decanoyl-CoA ⇌ CoA + 3-Oxododecanoyl-CoA  (cytosol)
   Genes: KDHFCO_04870 or KDHFCO_10185

7. Hexanoyl-CoA:acetyl-CoA C-acyltransferase, EC 2.3.1.9, 2.3.1.16
   Acetyl-CoA + Hexanoyl-CoA ⇌ CoA + 3-Oxooctanoyl-CoA  (cytosol)
   Genes: KDHFCO_04870 or KDHFCO_10185

8. rxn03796, EC 2.3.1.9, 2.3.1.16
   CoA + Benzoyl acetyl-CoA ⇌ H+ + Acetyl-CoA + Benzoyl-CoA  (cytosol)
   Genes: KDHFCO_04870 or KDHFCO_10185

9. Acyl-CoA:acetyl-CoA C-acyltransferase, EC 2.3.1.9, 2.3.1.16
   Acetyl-CoA + Acyl-CoA ⇌ CoA + 3-Oxoacyl-CoA  (cytosol)
   Genes: KDHFCO_04870 or KDHFCO_10185

10. Lauroyl-CoA:acetyl-CoA C-acyltransferase, EC 2.3.1.9, 2.3.1.16
   Acetyl-CoA + Lauroyl-CoA ⇌ CoA + 3-Oxotetradecanoyl-CoA  (cytosol)
   Genes: KDHFCO_04870 or KDHFCO_10185

11. rxn07681, EC 2.3.1.9, 2.3.1.16
   Acetyl-CoA + OPC6-CoA ⇌ CoA + 3-Oxo-OPC8-CoA  (cytosol)
   Genes: KDHFCO_04870 or KDHFCO_10185

12. rxn07685, EC 2.3.1.9, 2.3.1.16
   Acetyl-CoA + OPC4-CoA ⇌ CoA + 3-Oxo-OPC6-CoA  (cytosol)
   Genes: KDHFCO_04870 or KDHFCO_10185

13. rxn07689, EC 2.3.1.9, 2.3.1.16
   Acetyl-CoA + (+)-7-Isojasmonic acid CoA ⇌ CoA + 3-Oxo-OPC4-CoA  (cytosol)
   Genes: KDHFCO_04870 or KDHFCO_10185

14. rxn07727, EC 2.3.1.9, 2.3.1.16
   Acetyl-CoA + (4Z,7Z,10Z,13Z,16Z,19Z)-Docosahexaenoyl-CoA ⇌ CoA + (6Z,9Z,12Z,15Z,18Z,21Z)-3-Oxotetracosahexa-6,9,12,15,18,21-enoyl-CoA  (cytosol)
   Genes: KDHFCO_04870 or KDHFCO_10185

15. rxn07743, EC 2.3.1.9, 2.3.1.16
   Acetyl-CoA + (4Z,7Z,10Z,13Z,16Z)-Docosapentaenoyl-CoA ⇌ CoA + (6Z,9Z,12Z,15Z,18Z)-3-Oxotetracosapenta-6,9,12,15,18-enoyl-CoA  (cytosol)
   Genes: KDHFCO_04870 or KDHFCO_10185

16. 7-methyl-3-oxo-6-octenoyl-CoA:acetyl-CoA C-acyltransferase, EC 2.3.1.9, 2.3.1.16
   CoA + 7-Methyl-3-oxo-6-octenoyl-CoA ⇌ Acetyl-CoA + 5-Methylhex-4-enoyl-CoA  (cytosol)
   Genes: KDHFCO_04870 or KDHFCO_10185

17. 3-methylcrotonyl-CoA:acetyl-CoA C-acyltransferase, EC 2.3.1.9, 2.3.1.16
   CoA + 5-Methyl-3-oxo-4-hexenoyl-CoA ⇌ H+ + Acetyl-CoA + Dimethylacryloyl-CoA  (cytosol)
   Genes: KDHFCO_04870 or KDHFCO_10185

18. acetyl-CoA C-acyltransferase, putative / 3-ketoacyl-CoA thiolase, putative, EC 2.3.1.9, 2.3.1.16
   CoA + 3alpha,7alpha-Dihydroxy-5beta-24-oxocholestanoyl-CoA → Propionyl-CoA + Chenodeoxyglycocholoyl-CoA  (cytosol)
   Genes: KDHFCO_04870 or KDHFCO_10185

19. 3-ketoacyl-CoA thiolase, EC 2.3.1.9, 2.3.1.16
   CoA + 3-Oxostearoyl-CoA → H+ + Acetyl-CoA + Palmitoyl-CoA  (cytosol)
   Genes: KDHFCO_04870 or KDHFCO_10185